# Metabolic pathways - Rhodococcus jostii (part 3 of 12)
KEGG pathway rha01100
Organism: Rhodococcus jostii (Prokaryotes > Bacteria > Actinomycetota > Rhodococcus)
Derived from the reference map by orthology, which does not show that the pathway is active here.

## Cobalamin biosynthesis, cobyrinate a,c-diamide => cobalamin (module M00122, complete in this genome)
2. Adenosyl cobyrinate a,c diamide <=> Adenosyl cobyrinate hexaamide. Adenosyl cobyrinate a,c diamide + 4 L-Glutamine + 4 ATP + 4 H2O <=> Adenosyl cobyrinate hexaamide + 4 L-Glutamate + 4 Orthophosphate + 4 ADP (R05225, EC 6.3.5.10). Catalysed by adenosylcobyric acid synthase: RHA1_ro06605.
3. Adenosyl cobyrinate hexaamide <=> Adenosyl cobinamide. ATP + Adenosyl cobyrinate hexaamide + (R)-1-Aminopropan-2-ol <=> ADP + Orthophosphate + Adenosyl cobinamide (R07302, EC 6.3.1.10). Catalysed by adenosylcobinamide-phosphate synthase: RHA1_ro01188.
4. Adenosyl cobinamide <=> Adenosyl cobinamide phosphate. Adenosyl cobinamide + ATP <=> Adenosyl cobinamide phosphate + ADP (R05221, EC 2.7.1.156). Catalysed by adenosylcobinamide kinase / adenosylcobinamide-phosphate guanylyltransferase: cobU (RHA1_ro01144). Alternatively: Adenosyl cobinamide + GTP <=> Adenosyl cobinamide phosphate + GDP (R06558, EC 2.7.1.156). Catalysed by adenosylcobinamide kinase / adenosylcobinamide-phosphate guanylyltransferase: cobU.
Alternative to steps 3-4: Adenosyl cobyrinate hexaamide <=> Adenosyl cobinamide phosphate. Adenosyl cobyrinate hexaamide + D-1-Aminopropan-2-ol O-phosphate + ATP <=> Adenosyl cobinamide phosphate + ADP + Orthophosphate (R06529, EC 6.3.1.10). Catalysed by adenosylcobinamide-phosphate synthase: RHA1_ro01188.
5. Adenosyl cobinamide phosphate <=> Adenosine-GDP-cobinamide. Adenosyl cobinamide phosphate + GTP <=> Adenosine-GDP-cobinamide + Diphosphate (R05222, EC 2.7.7.62). Catalysed by adenosylcobinamide kinase / adenosylcobinamide-phosphate guanylyltransferase: cobU.
6. New starting compound: Dimethylbenzimidazole <=> N1-(5-Phospho-alpha-D-ribosyl)-5,6-dimethylbenzimidazole. Nicotinate D-ribonucleotide + Dimethylbenzimidazole <=> Nicotinate + N1-(5-Phospho-alpha-D-ribosyl)-5,6-dimethylbenzimidazole + H+ (R04148, EC 2.4.2.21). Catalysed by nicotinate-nucleotide--dimethylbenzimidazole phosphoribosyltransferase: cobT (RHA1_ro01145).
7. N1-(5-Phospho-alpha-D-ribosyl)-5,6-dimethylbenzimidazole <=> alpha-Ribazole. N1-(5-Phospho-alpha-D-ribosyl)-5,6-dimethylbenzimidazole + H2O <=> alpha-Ribazole + Orthophosphate (R04594, EC 3.1.3.73). Catalysed by ribonuclease H / adenosylcobalamin/alpha-ribazole phosphatase: RHA1_ro01181.
8. Adenosine-GDP-cobinamide + alpha-Ribazole <=> Cobamide coenzyme. Cobamide coenzyme + GMP <=> Adenosine-GDP-cobinamide + alpha-Ribazole (R05223, EC 2.7.8.26). Catalysed by adenosylcobinamide-GDP ribazoletransferase: cobS (RHA1_ro01146).

## Meromycolic acid biosynthesis, initiation and elongation FAS II (KasA) (module M00885, complete in this genome)
1. Acetyl-CoA <=> Malonyl-CoA. ATP + Acetyl-CoA + HCO3- <=> ADP + Orthophosphate + Malonyl-CoA (R00742, EC 6.4.1.2). Catalysed by acetyl-CoA carboxylase, biotin carboxylase subunit: accC2 (RHA1_ro10399); acetyl-CoA/propionyl-CoA/long-chain acyl-CoA carboxylase, biotin carboxylase, biotin carboxyl carrier protein: RHA1_ro03742, RHA1_ro06282, RHA1_ro08921; acetyl-CoA/propionyl-CoA carboxylase carboxyl transferase subunit: pccB1 (RHA1_ro01202).
2. Malonyl-CoA + Acyl-carrier protein <=> Malonyl-[acyl-carrier protein]. Malonyl-CoA + Acyl-carrier protein <=> CoA + Malonyl-[acyl-carrier protein] (R01626, EC 2.3.1.39, 2.3.1.-). Catalysed by [acyl-carrier-protein] S-malonyltransferase: fabD (RHA1_ro01199); fatty acid synthase, bacteria type: RHA1_ro01426.
3. Long-chain acyl-CoA + Malonyl-[acyl-carrier protein] => Long-chain 3-oxoacyl-[acyl-carrier protein]. Long-chain acyl-CoA + Malonyl-[acyl-carrier protein] <=> Long-chain 3-oxoacyl-[acyl-carrier protein] + CoA + CO2 (R13257, EC 2.3.1.301). Catalysed by mycobacterial beta-ketoacyl-[acyl-carrier protein] synthase III: RHA1_ro05206.
4. From the product of step 2: Long-chain acyl-[acyl-carrier protein] + Malonyl-[acyl-carrier protein] => Long-chain 3-oxoacyl-[acyl-carrier protein]. Long-chain acyl-[acyl-carrier protein] + Malonyl-[acyl-carrier protein] <=> Long-chain 3-oxoacyl-[acyl-carrier protein] + CO2 + Acyl-carrier protein (R13258, EC 2.3.1.293). Catalysed by meromycolic acid 3-oxoacyl-[acyl-carrier protein] synthase I: fabF (RHA1_ro01201).
5. Long-chain 3-oxoacyl-[acyl-carrier protein] => Long-chain (3R)-3-hydroxyacyl-[acyl-carrier protein]. Long-chain (3R)-3-hydroxyacyl-[acyl-carrier protein] + NADP+ <=> Long-chain 3-oxoacyl-[acyl-carrier protein] + NADPH + H+ (R13259, EC 1.1.1.-). Catalysed by meromycolic acid 3-oxoacyl-[acyl-carrier protein] reductase: fabG1 (RHA1_ro07213).
6. Long-chain (3R)-3-hydroxyacyl-[acyl-carrier protein] => Long-chain trans-2-enoyl-[acyl-carrier protein]. Reaction R13260. No gene is listed for this step.
7. Long-chain trans-2-enoyl-[acyl-carrier protein] => Long-chain acyl-[acyl-carrier protein]. Long-chain acyl-[acyl-carrier protein] + NAD+ <=> Long-chain trans-2-enoyl-[acyl-carrier protein] + NADH + H+ (R13261, EC 1.3.1.118). Catalysed by meromycolic acid enoyl-[acyl-carrier protein] reductase: RHA1_ro07214.
8. From the product of step 2: Very-long-chain acyl-[acyl-carrier protein] + Malonyl-[acyl-carrier protein] => Very-long-chain 3-oxoacyl-[acyl-carrier protein]. Very-long-chain acyl-[acyl-carrier protein] + Malonyl-[acyl-carrier protein] <=> Very-long-chain 3-oxoacyl-[acyl-carrier protein] + CO2 + Acyl-carrier protein (R13262, EC 2.3.1.293). Catalysed by meromycolic acid 3-oxoacyl-[acyl-carrier protein] synthase I: fabF.
9. Very-long-chain 3-oxoacyl-[acyl-carrier protein] => Very-long-chain (3R)-3-hydroxyacyl-[acyl-carrier protein]. Very-long-chain (3R)-3-hydroxyacyl-[acyl-carrier protein] + NADP+ <=> Very-long-chain 3-oxoacyl-[acyl-carrier protein] + NADPH + H+ (R13263, EC 1.1.1.-). Catalysed by meromycolic acid 3-oxoacyl-[acyl-carrier protein] reductase: fabG1.
10. Very-long-chain (3R)-3-hydroxyacyl-[acyl-carrier protein] => Very-long-chain trans-2-enoyl-[acyl-carrier protein]. Reaction R13264. No gene is listed for this step.
11. Very-long-chain trans-2-enoyl-[acyl-carrier protein] => Very-long-chain acyl-[acyl-carrier protein]. Very-long-chain acyl-[acyl-carrier protein] + NAD+ <=> Very-long-chain trans-2-enoyl-[acyl-carrier protein] + NADH + H+ (R13265, EC 1.3.1.118). Catalysed by meromycolic acid enoyl-[acyl-carrier protein] reductase: RHA1_ro07214.
12. From the product of step 2: Ultra-long-chain mono-unsaturated acyl-[acyl-carrier protein] + Malonyl-[acyl-carrier protein] <=> Ultra-long-chain mono-unsaturated 3-oxo-fatty acyl-[acyl-carrier protein]. Ultra-long-chain mono-unsaturated acyl-[acyl-carrier protein] + Malonyl-[acyl-carrier protein] <=> Ultra-long-chain mono-unsaturated 3-oxo-fatty acyl-[acyl-carrier protein] + CO2 + Acyl-carrier protein (R13266, EC 2.3.1.293). Catalysed by meromycolic acid 3-oxoacyl-[acyl-carrier protein] synthase I: fabF.
13. Ultra-long-chain mono-unsaturated 3-oxo-fatty acyl-[acyl-carrier protein] <=> Ultra-long-chain mono-unsaturated (3R)-3-hydroxyacyl-[acyl-carrier protein]. Ultra-long-chain mono-unsaturated (3R)-3-hydroxyacyl-[acyl-carrier protein] + NADP+ <=> Ultra-long-chain mono-unsaturated 3-oxo-fatty acyl-[acyl-carrier protein] + NADPH + H+ (R13267, EC 1.1.1.-). Catalysed by meromycolic acid 3-oxoacyl-[acyl-carrier protein] reductase: fabG1.
14. Ultra-long-chain mono-unsaturated (3R)-3-hydroxyacyl-[acyl-carrier protein] <=> Ultra-long-chain mono-unsaturated trans-2-enoyl-[acyl-carrier protein]. Reaction R13268. No gene is listed for this step.
15. Ultra-long-chain mono-unsaturated trans-2-enoyl-[acyl-carrier protein] <=> Ultra-long-chain mono-unsaturated acyl-[acyl-carrier protein]. Ultra-long-chain mono-unsaturated acyl-[acyl-carrier protein] + NAD+ <=> Ultra-long-chain mono-unsaturated trans-2-enoyl-[acyl-carrier protein] + NADH + H+ (R13269, EC 1.3.1.118). Catalysed by meromycolic acid enoyl-[acyl-carrier protein] reductase: RHA1_ro07214.

## Gluconeogenesis, oxaloacetate => fructose-6P (module M00003, complete in this genome)
1. Oxaloacetate <=> Phosphoenolpyruvate. GTP + Oxaloacetate <=> GDP + Phosphoenolpyruvate + CO2 (R00431, EC 4.1.1.32). Catalysed by phosphoenolpyruvate carboxykinase (GTP): RHA1_ro05180. Alternatively: ITP + Oxaloacetate <=> IDP + Phosphoenolpyruvate + CO2 (R00726, EC 4.1.1.32). Catalysed by phosphoenolpyruvate carboxykinase (GTP): RHA1_ro05180.
2. Phosphoenolpyruvate <=> 2-Phospho-D-glycerate. Reaction R00658 (eno), as in step 9 of module M00001.
3. 2-Phospho-D-glycerate <=> 3-Phospho-D-glycerate. Reaction R01518 (gpmA), as in step 8 of module M00001.
4. 3-Phospho-D-glycerate <=> 3-Phospho-D-glyceroyl phosphate. Reaction R01512 (pgk), as in step 7 of module M00001.
5. 3-Phospho-D-glyceroyl phosphate <=> D-Glyceraldehyde 3-phosphate. Reaction R01061 (gap1, gap2), as in step 6 of module M00001.
6. D-Glyceraldehyde 3-phosphate <=> Glycerone phosphate. Reaction R01015 (tpiA), as in step 5 of module M00001.
7. Glycerone phosphate + D-Glyceraldehyde 3-phosphate <=> D-Fructose 1,6-bisphosphate. Reaction R01068 (fba), as in step 4 of module M00001.
8. D-Fructose 1,6-bisphosphate <=> D-Fructose 6-phosphate. D-Fructose 1,6-bisphosphate + H2O <=> D-Fructose 6-phosphate + Orthophosphate (R00762, EC 3.1.3.11). Catalysed by fructose-1,6-bisphosphatase II: glpX (RHA1_ro05865).

## C5 isoprenoid biosynthesis, non-mevalonate pathway (module M00096, complete in this genome)
1. D-Glyceraldehyde 3-phosphate + Pyruvate <=> 1-Deoxy-D-xylulose 5-phosphate. Pyruvate + D-Glyceraldehyde 3-phosphate <=> 1-Deoxy-D-xylulose 5-phosphate + CO2 (R05636, EC 2.2.1.7). Catalysed by 1-deoxy-D-xylulose-5-phosphate synthase: RHA1_ro06843.
2. 1-Deoxy-D-xylulose 5-phosphate <=> 2-C-Methyl-D-erythritol 4-phosphate. 2-C-Methyl-D-erythritol 4-phosphate + NADP+ <=> 1-Deoxy-D-xylulose 5-phosphate + NADPH + H+ (R05688, EC 1.1.1.267). Catalysed by 1-deoxy-D-xylulose-5-phosphate reductoisomerase: dxr (RHA1_ro06588).
3. 2-C-Methyl-D-erythritol 4-phosphate <=> 4-(Cytidine 5'-diphospho)-2-C-methyl-D-erythritol. 2-C-Methyl-D-erythritol 4-phosphate + CTP <=> 4-(Cytidine 5'-diphospho)-2-C-methyl-D-erythritol + Diphosphate (R05633, EC 2.7.7.60). Catalysed by 2-C-methyl-D-erythritol 4-phosphate cytidylyltransferase: RHA1_ro04460.
4. 4-(Cytidine 5'-diphospho)-2-C-methyl-D-erythritol <=> 2-Phospho-4-(cytidine 5'-diphospho)-2-C-methyl-D-erythritol. 4-(Cytidine 5'-diphospho)-2-C-methyl-D-erythritol + ATP <=> 2-Phospho-4-(cytidine 5'-diphospho)-2-C-methyl-D-erythritol + ADP (R05634, EC 2.7.1.148). Catalysed by 4-diphosphocytidyl-2-C-methyl-D-erythritol kinase: RHA1_ro05684.
5. 2-Phospho-4-(cytidine 5'-diphospho)-2-C-methyl-D-erythritol <=> 2-C-Methyl-D-erythritol 2,4-cyclodiphosphate. 2-Phospho-4-(cytidine 5'-diphospho)-2-C-methyl-D-erythritol <=> 2-C-Methyl-D-erythritol 2,4-cyclodiphosphate + CMP (R05637, EC 4.6.1.12). Catalysed by 2-C-methyl-D-erythritol 2,4-cyclodiphosphate synthase: RHA1_ro04461.
6. 2-C-Methyl-D-erythritol 2,4-cyclodiphosphate <=> 1-Hydroxy-2-methyl-2-butenyl 4-diphosphate. 2-C-Methyl-D-erythritol 2,4-cyclodiphosphate + 2 Reduced ferredoxin <=> 1-Hydroxy-2-methyl-2-butenyl 4-diphosphate + H2O + 2 Oxidized ferredoxin (R08689, EC 1.17.7.1). Catalysed by (E)-4-hydroxy-3-methylbut-2-enyl-diphosphate synthase: ispG (RHA1_ro06590). Alternatively: 1-Hydroxy-2-methyl-2-butenyl 4-diphosphate + H2O + Oxidized flavodoxin <=> 2-C-Methyl-D-erythritol 2,4-cyclodiphosphate + Reduced flavodoxin (R10859, EC 1.17.7.3). Catalysed by (E)-4-hydroxy-3-methylbut-2-enyl-diphosphate synthase: ispG.
7. 1-Hydroxy-2-methyl-2-butenyl 4-diphosphate <=> Isopentenyl diphosphate. 1-Hydroxy-2-methyl-2-butenyl 4-diphosphate + 2 Reduced ferredoxin + 2 H+ <=> Isopentenyl diphosphate + 2 Oxidized ferredoxin + H2O (R05884, EC 1.17.7.4). Catalysed by 4-hydroxy-3-methylbut-2-en-1-yl diphosphate reductase: RHA1_ro05870.
8. Isopentenyl diphosphate <=> Dimethylallyl diphosphate (R01123, EC 5.3.3.2). Catalysed by isopentenyl-diphosphate Delta-isomerase: RHA1_ro00239.

## Heme biosynthesis, bacteria, glutamyl-tRNA => coproporphyrin III => heme (module M00926, complete in this genome)
1. L-Glutamyl-tRNA(Glu) <=> (S)-4-Amino-5-oxopentanoate. L-Glutamyl-tRNA(Glu) + NADPH + H+ <=> (S)-4-Amino-5-oxopentanoate + tRNA(Glu) + NADP+ (R04109, EC 1.2.1.70). Catalysed by glutamyl-tRNA reductase: RHA1_ro02053.
2. (S)-4-Amino-5-oxopentanoate <=> 5-Aminolevulinate. 5-Aminolevulinate <=> (S)-4-Amino-5-oxopentanoate (R02272, EC 5.4.3.8). Catalysed by glutamate-1-semialdehyde 2,1-aminomutase: hemL (RHA1_ro02037), RHA1_ro05728.
3. 5-Aminolevulinate <=> Porphobilinogen. 2 5-Aminolevulinate <=> Porphobilinogen + 2 H2O (R00036, EC 4.2.1.24). Catalysed by porphobilinogen synthase: RHA1_ro02050.
4. Porphobilinogen <=> Hydroxymethylbilane. 4 Porphobilinogen + H2O <=> Hydroxymethylbilane + 4 Ammonia (R00084, EC 2.5.1.61). Catalysed by hydroxymethylbilane synthase: RHA1_ro02052.
5. Hydroxymethylbilane <=> Uroporphyrinogen III. Hydroxymethylbilane <=> Uroporphyrinogen III + H2O (R03165, EC 4.2.1.75). Catalysed by uroporphyrinogen-III synthase: RHA1_ro05940, RHA1_ro06368; uroporphyrinogen III methyltransferase / synthase: RHA1_ro02051.
6. Uroporphyrinogen III <=> Coproporphyrinogen III. Uroporphyrinogen III <=> Coproporphyrinogen III + 4 CO2 (R03197, EC 4.1.1.37). Catalysed by uroporphyrinogen decarboxylase: RHA1_ro06858.
7. Coproporphyrinogen III <=> Coproporphyrin III. Coproporphyrinogen III + 3 Oxygen <=> Coproporphyrin III + 3 Hydrogen peroxide (R04178, EC 1.3.3.15). Catalysed by protoporphyrinogen/coproporphyrinogen III oxidase: RHA1_ro06859.
8. Coproporphyrin III <=> Fe-coproporphyrin III. Fe-coproporphyrin III + 2 H+ <=> Coproporphyrin III + Fe2+ (R11329, EC 4.99.1.9). Catalysed by protoporphyrin/coproporphyrin ferrochelatase: hemZ (RHA1_ro07215).
9. Fe-coproporphyrin III <=> Heme. Fe-coproporphyrin III + 2 Hydrogen peroxide <=> Heme + 2 CO2 + 4 H2O (R11522, EC 1.3.98.5). Catalysed by hydrogen peroxide-dependent heme synthase: RHA1_ro06860.

## Deoxyribonucleotide biosynthesis, ADP/GDP/CDP/UDP => dATP/dGTP/dCTP/dUTP (module M00053, complete in this genome)
1. ADP <=> dADP. dADP + Thioredoxin disulfide + H2O <=> Thioredoxin + ADP (R02017, EC 1.17.4.1). Catalysed by ribonucleoside-diphosphate reductase alpha chain: RHA1_ro06441; ribonucleoside-diphosphate reductase beta chain: RHA1_ro06217, nrdG (RHA1_ro06442).
2. dADP <=> dATP. ATP + dADP <=> ADP + dATP (R01137, EC 2.7.4.6). Catalysed by nucleoside-diphosphate kinase: ndkA (RHA1_ro01315).
3. New starting compound: GDP <=> dGDP. dGDP + Thioredoxin disulfide + H2O <=> GDP + Thioredoxin (R02019, EC 1.17.4.1). Catalysed by ribonucleoside-diphosphate reductase alpha chain: RHA1_ro06441; ribonucleoside-diphosphate reductase beta chain: RHA1_ro06217, nrdG.
4. dGDP <=> dGTP. ATP + dGDP <=> ADP + dGTP (R01857, EC 2.7.4.6). Catalysed by nucleoside-diphosphate kinase: ndkA.
5. New starting compound: CDP <=> dCDP. dCDP + Thioredoxin disulfide + H2O <=> Thioredoxin + CDP (R02024, EC 1.17.4.1). Catalysed by ribonucleoside-diphosphate reductase alpha chain: RHA1_ro06441; ribonucleoside-diphosphate reductase beta chain: RHA1_ro06217, nrdG.
6. dCDP <=> dCTP. ATP + dCDP <=> ADP + dCTP (R02326, EC 2.7.4.6). Catalysed by nucleoside-diphosphate kinase: ndkA.
7. New starting compound: UDP <=> dUDP. dUDP + Thioredoxin disulfide + H2O <=> Thioredoxin + UDP (R02018, EC 1.17.4.1). Catalysed by ribonucleoside-diphosphate reductase alpha chain: RHA1_ro06441; ribonucleoside-diphosphate reductase beta chain: RHA1_ro06217, nrdG.
8. dUDP <=> dUTP. ATP + dUDP <=> ADP + dUTP (R02331, EC 2.7.4.6). Catalysed by nucleoside-diphosphate kinase: ndkA.

## Benzoate degradation, benzoate => catechol / methylbenzoate => methylcatechol (module M00551, complete in this genome)
1. Benzoate <=> (1R,6S)-1,6-Dihydroxycyclohexa-2,4-diene-1-carboxylate. Benzoate + NADH + H+ + Oxygen <=> (1R,6S)-1,6-Dihydroxycyclohexa-2,4-diene-1-carboxylate + NAD+ (R05621, EC 1.14.12.10). Catalysed by benzoate/toluate 1,2-dioxygenase subunit alpha: benA (RHA1_ro02384); benzoate/toluate 1,2-dioxygenase subunit beta: benB (RHA1_ro02385); benzoate/toluate 1,2-dioxygenase reductase component: benC (RHA1_ro02386).
2. (1R,6S)-1,6-Dihydroxycyclohexa-2,4-diene-1-carboxylate <=> Catechol. (1R,6S)-1,6-Dihydroxycyclohexa-2,4-diene-1-carboxylate + NAD+ <=> Catechol + NADH + CO2 + H+ (R00813, EC 1.3.1.25). Catalysed by dihydroxycyclohexadiene carboxylate dehydrogenase: benD (RHA1_ro02387).
3. New starting compound: Toluate <=> cis-1,2-Dihydroxy-4-methylcyclohexa-3,5-diene-1-carboxylate. Toluate + Oxygen + NADH + H+ <=> cis-1,2-Dihydroxy-4-methylcyclohexa-3,5-diene-1-carboxylate + NAD+ (R05290, EC 1.14.12.-). Catalysed by benzoate/toluate 1,2-dioxygenase subunit alpha: benA; benzoate/toluate 1,2-dioxygenase subunit beta: benB; benzoate/toluate 1,2-dioxygenase reductase component: benC.
4. cis-1,2-Dihydroxy-4-methylcyclohexa-3,5-diene-1-carboxylate <=> 4-Methylcatechol. cis-1,2-Dihydroxy-4-methylcyclohexa-3,5-diene-1-carboxylate + NAD+ <=> 4-Methylcatechol + CO2 + NADH + H+ (R05292, EC 1.3.1.67). Catalysed by dihydroxycyclohexadiene carboxylate dehydrogenase: benD.
5. New starting compound: o-Toluate <=> 1,2-Dihydroxy-6-methylcyclohexa-3,5-dienecarboxylate. o-Toluate + Oxygen + NADH + H+ <=> 1,2-Dihydroxy-6-methylcyclohexa-3,5-dienecarboxylate + NAD+ (R05428, EC 1.14.12.-). Catalysed by benzoate/toluate 1,2-dioxygenase subunit alpha: benA; benzoate/toluate 1,2-dioxygenase subunit beta: benB; benzoate/toluate 1,2-dioxygenase reductase component: benC.
6. 1,2-Dihydroxy-6-methylcyclohexa-3,5-dienecarboxylate <=> 2,3-Dihydroxytoluene. 1,2-Dihydroxy-6-methylcyclohexa-3,5-dienecarboxylate + NAD+ <=> 2,3-Dihydroxytoluene + NADH + CO2 + H+ (R05314, EC 1.3.1.68). Catalysed by dihydroxycyclohexadiene carboxylate dehydrogenase: benD.
7. New starting compound: m-Methylbenzoate <=> 1,6-Dihydroxy-5-methylcyclohexa-2,4-dienecarboxylate. m-Methylbenzoate + NADH + Oxygen + H+ <=> 1,6-Dihydroxy-5-methylcyclohexa-2,4-dienecarboxylate + NAD+ (R05665, EC 1.14.12.-). Catalysed by benzoate/toluate 1,2-dioxygenase subunit alpha: benA; benzoate/toluate 1,2-dioxygenase subunit beta: benB; benzoate/toluate 1,2-dioxygenase reductase component: benC.
8. 1,6-Dihydroxy-5-methylcyclohexa-2,4-dienecarboxylate <=> 2,3-Dihydroxytoluene. 1,6-Dihydroxy-5-methylcyclohexa-2,4-dienecarboxylate + NAD+ <=> 2,3-Dihydroxytoluene + CO2 + NADH + H+ (R05309, EC 1.3.1.-). Catalysed by dihydroxycyclohexadiene carboxylate dehydrogenase: benD.

## Siroheme biosynthesis, glutamyl-tRNA => siroheme (module M00846, complete in this genome)
1. L-Glutamyl-tRNA(Glu) <=> (S)-4-Amino-5-oxopentanoate. Reaction R04109 (RHA1_ro02053), as in step 1 of module M00926.
2. (S)-4-Amino-5-oxopentanoate <=> 5-Aminolevulinate. Reaction R02272 (hemL, RHA1_ro05728), as in step 2 of module M00926.
3. 5-Aminolevulinate <=> Porphobilinogen. Reaction R00036 (RHA1_ro02050), as in step 3 of module M00926.
4. Porphobilinogen <=> Hydroxymethylbilane. Reaction R00084 (RHA1_ro02052), as in step 4 of module M00926.
5. Hydroxymethylbilane <=> Uroporphyrinogen III. Reaction R03165 (RHA1_ro05940, RHA1_ro06368, RHA1_ro02051), as in step 5 of module M00926.
6. Uroporphyrinogen III <=> Precorrin 2. Reaction R03194 (RHA1_ro06617, RHA1_ro02051), as in step 1 of module M00925.
7. Precorrin 2 <=> Sirohydrochlorin. Precorrin 2 + NAD+ <=> Sirohydrochlorin + NADH + H+ (R03947, EC 1.3.1.76). Catalysed by uroporphyrin-III C-methyltransferase / precorrin-2 dehydrogenase / sirohydrochlorin ferrochelatase: RHA1_ro06617.
8. Sirohydrochlorin <=> Siroheme. Siroheme + 2 H+ <=> Fe2+ + Sirohydrochlorin (R02864, EC 4.99.1.4). Catalysed by uroporphyrin-III C-methyltransferase / precorrin-2 dehydrogenase / sirohydrochlorin ferrochelatase: RHA1_ro06617.

## Shikimate pathway, phosphoenolpyruvate + erythrose-4P => chorismate (module M00022, complete in this genome)
1. Phosphoenolpyruvate + D-Erythrose 4-phosphate <=> 2-Dehydro-3-deoxy-D-arabino-heptonate 7-phosphate. Phosphoenolpyruvate + D-Erythrose 4-phosphate + H2O <=> 2-Dehydro-3-deoxy-D-arabino-heptonate 7-phosphate + Orthophosphate (R01826, EC 2.5.1.54). Catalysed by 3-deoxy-7-phosphoheptulonate synthase: aroG (RHA1_ro01112), RHA1_ro04931.
2. 2-Dehydro-3-deoxy-D-arabino-heptonate 7-phosphate <=> 3-Dehydroquinate. 2-Dehydro-3-deoxy-D-arabino-heptonate 7-phosphate <=> 3-Dehydroquinate + Orthophosphate (R03083, EC 4.2.3.4). Catalysed by 3-dehydroquinate synthase: aroB (RHA1_ro07142).
3. 3-Dehydroquinate <=> 3-Dehydroshikimate. 3-Dehydroquinate <=> 3-Dehydroshikimate + H2O (R03084, EC 4.2.1.10). Catalysed by 3-dehydroquinate dehydratase II: RHA1_ro01368, RHA1_ro03051.
4. 3-Dehydroshikimate <=> Shikimate. Shikimate + NADP+ <=> 3-Dehydroshikimate + NADPH + H+ (R02413, EC 1.1.1.25). Catalysed by shikimate dehydrogenase: aroE2 (RHA1_ro01564).
5. Shikimate <=> Shikimate 3-phosphate. ATP + Shikimate <=> ADP + Shikimate 3-phosphate (R02412, EC 2.7.1.71). Catalysed by shikimate kinase: aroK (RHA1_ro07141).
6. Shikimate 3-phosphate <=> 5-O-(1-Carboxyvinyl)-3-phosphoshikimate. Phosphoenolpyruvate + Shikimate 3-phosphate <=> Orthophosphate + 5-O-(1-Carboxyvinyl)-3-phosphoshikimate (R03460, EC 2.5.1.19). Catalysed by 3-phosphoshikimate 1-carboxyvinyltransferase: aroA (RHA1_ro06338).
7. 5-O-(1-Carboxyvinyl)-3-phosphoshikimate <=> Chorismate. 5-O-(1-Carboxyvinyl)-3-phosphoshikimate <=> Chorismate + Orthophosphate (R01714, EC 4.2.3.5). Catalysed by chorismate synthase: aroC (RHA1_ro07140).

## Trans-cinnamate degradation, trans-cinnamate => acetyl-CoA (module M00545, complete in this genome)
1. trans-Cinnamate <=> cis-3-(3-Carboxyethenyl)-3,5-cyclohexadiene-1,2-diol. trans-Cinnamate + Oxygen + NADH + H+ <=> cis-3-(3-Carboxyethenyl)-3,5-cyclohexadiene-1,2-diol + NAD+ (R06783, EC 1.14.12.19). Catalysed by 3-phenylpropionate/trans-cinnamate dioxygenase ferredoxin reductase component: tpaB1 (RHA1_ro08179), tpaB (RHA1_ro10196), RHA1_ro01813, RHA1_ro02537, RHA1_ro04374, padAd (RHA1_ro08162), RHA1_ro08276, RHA1_ro08637, RHA1_ro08986, etbAd (RHA1_ro10125), padAd (RHA1_ro10213), RHA1_ro11067; 3-phenylpropionate/trans-cinnamate dioxygenase ferredoxin component: RHA1_ro04376.
2. cis-3-(3-Carboxyethenyl)-3,5-cyclohexadiene-1,2-diol <=> trans-2,3-Dihydroxycinnamate. Reaction R06785. No gene is listed for this step.
3. From the substrate of step 1: trans-Cinnamate <=> trans-3-Hydroxycinnamate. Reaction R06781. No gene is listed for this step.
4. trans-3-Hydroxycinnamate <=> trans-2,3-Dihydroxycinnamate. trans-3-Hydroxycinnamate + Oxygen + NADH + H+ <=> trans-2,3-Dihydroxycinnamate + H2O + NAD+ (R06787, EC 1.14.13.127). Catalysed by 3-(3-hydroxy-phenyl)propionate hydroxylase: RHA1_ro01845, RHA1_ro03540.
5. trans-2,3-Dihydroxycinnamate <=> 2-Hydroxy-6-ketononatrienedioate. trans-2,3-Dihydroxycinnamate + Oxygen <=> 2-Hydroxy-6-ketononatrienedioate (R06788, EC 1.13.11.16). Catalysed by 2,3-dihydroxyphenylpropionate 1,2-dioxygenase: RHA1_ro00518.
6. 2-Hydroxy-6-ketononatrienedioate <=> 2-Hydroxy-2,4-pentadienoate. 2-Hydroxy-6-ketononatrienedioate + H2O <=> 2-Hydroxy-2,4-pentadienoate + Fumarate (R06789, EC 3.7.1.14). Catalysed by 2-hydroxy-6-oxonona-2,4-dienedioate hydrolase: ohpC (RHA1_ro00519).
7. 2-Hydroxy-2,4-pentadienoate <=> 4-Hydroxy-2-oxopentanoate. Reaction R02601 (RHA1_ro00517, RHA1_ro03881, hsaE, RHA1_ro05799, bphE3, bphE4), as in step 5 of module M00569.
8. 4-Hydroxy-2-oxopentanoate <=> Acetaldehyde. Reaction R00750 (RHA1_ro00515, RHA1_ro03867, hsaF, RHA1_ro05801, bphF3, bphF1, bphF4), as in step 6 of module M00569.
9. Acetaldehyde <=> Acetyl-CoA. Reaction R00228 (RHA1_ro00516, RHA1_ro03866, hsaG, RHA1_ro05800, bphG3, bphG1, bphG4), as in step 7 of module M00569.

## Pyrimidine deoxyribonucleotide biosynthesis, UDP => dTTP (module M00938, complete in this genome)
1. UDP <=> dUDP. Reaction R02018 (RHA1_ro06441, RHA1_ro06217, nrdG), as in step 7 of module M00053.
2. dUDP <=> dUTP. Reaction R02331 (ndkA), as in step 8 of module M00053.
3. dUTP <=> dUMP. dUTP + H2O <=> dUMP + Diphosphate (R02100, EC 3.6.1.23). Catalysed by dUTP diphosphatase: RHA1_ro06829.
4. dUMP <=> dTMP. dUMP + 5,10-Methylenetetrahydrofolate <=> Dihydrofolate + dTMP (R02101, EC 2.1.1.45). Catalysed by thymidylate synthase: RHA1_ro02248. Alternatively: 5,10-Methylenetetrahydrofolate + dUMP + NADPH + H+ <=> Tetrahydrofolate + dTMP + NADP+ (R06613, EC 2.1.1.148). Catalysed by thymidylate synthase (FAD): RHA1_ro06746.
5. dTMP <=> dTDP. ATP + dTMP <=> ADP + dTDP (R02094, EC 2.7.4.9). Catalysed by dTMP kinase: RHA1_ro06323.
6. dTDP <=> dTTP. ATP + dTDP <=> ADP + dTTP (R02093, EC 2.7.4.6). Catalysed by nucleoside-diphosphate kinase: ndkA.

## UDP-MurNAc biosynthesis, Fru-6P => UDP-MurNAc (module M00995, complete in this genome)
1. D-Fructose 6-phosphate <=> D-Glucosamine 6-phosphate. L-Glutamine + D-Fructose 6-phosphate <=> L-Glutamate + D-Glucosamine 6-phosphate (R00768, EC 2.6.1.16). Catalysed by glutamine---fructose-6-phosphate transaminase (isomerizing): glmS (RHA1_ro06177).
2. D-Glucosamine 6-phosphate <=> alpha-D-Glucosamine 1-phosphate. alpha-D-Glucosamine 1-phosphate <=> D-Glucosamine 6-phosphate (R02060, EC 5.4.2.10). Catalysed by phosphoglucosamine mutase: RHA1_ro06173.
3. alpha-D-Glucosamine 1-phosphate <=> N-Acetyl-alpha-D-glucosamine 1-phosphate. Acetyl-CoA + alpha-D-Glucosamine 1-phosphate <=> CoA + N-Acetyl-alpha-D-glucosamine 1-phosphate (R05332, EC 2.3.1.157). Catalysed by bifunctional UDP-N-acetylglucosamine pyrophosphorylase / glucosamine-1-phosphate N-acetyltransferase: RHA1_ro05724.
4. N-Acetyl-alpha-D-glucosamine 1-phosphate <=> UDP-N-acetyl-alpha-D-glucosamine. UTP + N-Acetyl-alpha-D-glucosamine 1-phosphate <=> Diphosphate + UDP-N-acetyl-alpha-D-glucosamine (R00416, EC 2.7.7.23). Catalysed by bifunctional UDP-N-acetylglucosamine pyrophosphorylase / glucosamine-1-phosphate N-acetyltransferase: RHA1_ro05724.
5. UDP-N-acetyl-alpha-D-glucosamine <=> UDP-N-acetyl-3-(1-carboxyvinyl)-D-glucosamine. Phosphoenolpyruvate + UDP-N-acetyl-alpha-D-glucosamine <=> UDP-N-acetyl-3-(1-carboxyvinyl)-D-glucosamine + Orthophosphate (R00660, EC 2.5.1.7). Catalysed by UDP-N-acetylglucosamine 1-carboxyvinyltransferase: RHA1_ro01468.
6. UDP-N-acetyl-3-(1-carboxyvinyl)-D-glucosamine <=> UDP-N-acetylmuramate. UDP-N-acetylmuramate + NAD+ <=> UDP-N-acetyl-3-(1-carboxyvinyl)-D-glucosamine + NADH + H+ (R03191, EC 1.3.1.98). Catalysed by UDP-N-acetylmuramate dehydrogenase: RHA1_ro02086. Alternatively: UDP-N-acetylmuramate + NADP+ <=> UDP-N-acetyl-3-(1-carboxyvinyl)-D-glucosamine + NADPH + H+ (R03192, EC 1.3.1.98). Catalysed by UDP-N-acetylmuramate dehydrogenase: RHA1_ro02086.

## Ornithine biosynthesis, glutamate => ornithine (module M00028, complete in this genome)
1. L-Glutamate <=> N-Acetyl-L-glutamate. Acetyl-CoA + L-Glutamate <=> CoA + N-Acetyl-L-glutamate (R00259, EC 2.3.1.1). Catalysed by amino-acid N-acetyltransferase: RHA1_ro06753; glutamate N-acetyltransferase / amino-acid N-acetyltransferase: argJ (RHA1_ro00955); N-acetylglutamate synthase: RHA1_ro02177.
2. N-Acetyl-L-glutamate <=> N-Acetyl-L-glutamate 5-phosphate. ATP + N-Acetyl-L-glutamate <=> ADP + N-Acetyl-L-glutamate 5-phosphate (R02649, EC 2.7.2.8). Catalysed by acetylglutamate kinase: argB (RHA1_ro00954).
3. N-Acetyl-L-glutamate 5-phosphate <=> N-Acetyl-L-glutamate 5-semialdehyde. N-Acetyl-L-glutamate 5-semialdehyde + Orthophosphate + NADP+ <=> N-Acetyl-L-glutamate 5-phosphate + NADPH + H+ (R03443, EC 1.2.1.38). Catalysed by N-acetyl-gamma-glutamyl-phosphate reductase: argC (RHA1_ro00956).
4. N-Acetyl-L-glutamate 5-semialdehyde <=> N-Acetylornithine. N-Acetylornithine + 2-Oxoglutarate <=> N-Acetyl-L-glutamate 5-semialdehyde + L-Glutamate (R02283, EC 2.6.1.11). Catalysed by acetylornithine/N-succinyldiaminopimelate aminotransferase: argD.
5. N-Acetylornithine <=> L-Ornithine. N-Acetylornithine + H2O <=> Acetate + L-Ornithine (R00669, EC 3.5.1.16). Catalysed by acetylornithine deacetylase: RHA1_ro08464, argE (RHA1_ro08621). Alternatively: N-Acetylornithine + L-Glutamate <=> L-Ornithine + N-Acetyl-L-glutamate (R02282, EC 2.3.1.35). Catalysed by glutamate N-acetyltransferase / amino-acid N-acetyltransferase: argJ.

## Glyoxylate cycle (module M00012, complete in this genome)
1. Acetyl-CoA + Oxaloacetate <=> Citrate. Reaction R00351 (citA1, RHA1_ro01610, citA2, RHA1_ro04998, RHA1_ro06955, citA3, citA4), as in step 1 of module M00009.
2. Citrate <=> cis-Aconitate. Reaction R01325 (acnA1, acnA2, acnA3), as in step 2 of module M00009.
3. cis-Aconitate <=> Isocitrate. Reaction R01900 (acnA1, acnA2, acnA3), as in step 2 of module M00009.
4. Isocitrate <=> Glyoxylate. Isocitrate <=> Succinate + Glyoxylate (R00479, EC 4.1.3.1). Catalysed by isocitrate/methylisocitrate lyase: RHA1_ro02122.
